One subsystem of SRR9220221.asm1 (Gibbons-Lab/2021_microbiome_course_data), a genome-scale metabolic model of an organism or community that the file does not name: 17 reactions and 30 genes.
The model file names no subsystems; reactions are grouped by the subsystem or pathway that their identifiers have in BiGG, VMH, KEGG or MetaCyc, so a group may be only a fragment of its pathway.

1. 4-hydroxy-L-threonine aldolase
   4-Hydroxy-L-threonine ⇌ Glycolaldehyde + Glycine  (cytosol)
   Genes: k141_230_6

2. Glycine hydroxymethyltransferase, reversible, EC 2.1.2.1
   L-Serine + 5,6,7,8-Tetrahydrofolate ⇌ Glycine + H2O + 5,10-Methylenetetrahydrofolate  (cytosol)
   Genes: k141_208_84 or k141_240_32
   Rhea 15481, 15482; KEGG R00945; MetaNetX MNXR100142

3. Glycine C-acetyltransferase, EC 2.3.1.29, 2.3.1.37
   Acetyl-CoA + Glycine ⇌ L-2-Amino-3-oxobutanoate + CoA  (cytosol)
   Genes: k141_158_46
   Rhea 20736, 20737; KEGG R00371; MetaNetX MNXR100313

4. (S)-alpha-hydroxyglutarate dehydrogenase, EC 1.1.1.272, 1.1.1.399
   (S)-2-Hydroxyglutarate + NAD+ ⇌ 2-Oxoglutarate + H+ + NADH  (cytosol)
   Genes: k141_108_14
   MetaNetX MNXR95630

5. D-serine dehydrogenase
   NADP+ + D-Serine ⇌ 2-Aminomalonate semialdehyde + H+ + NADPH  (cytosol)
   Genes: k141_111_36
   Rhea 30107, 30108; MetaNetX MNXR97797

6. L-serine dehydrogenase, EC 1.1.1.276
   NADP+ + L-Serine ⇌ 2-Aminomalonate semialdehyde + H+ + NADPH  (cytosol)
   Genes: k141_111_36
   Rhea 21596, 21597; KEGG R06126; MetaNetX MNXR101242

7. Glycerate kinase, EC 2.7.1.165, 2.7.1.31
   ATP + (R)-Glycerate → D-Glycerate 2-phosphate + ADP + H+  (cytosol)
   Genes: k141_219_1 or k141_48_89 or k141_91_26
   Rhea 27377, 27378; KEGG R08572; MetaNetX MNXR100329

8. Homoserine dehydrogenase  NADH   irreversible, EC 1.1.1.3
   L-Aspartate 4-semialdehyde + H+ + NADH → L-Homoserine + NAD+  (cytosol)
   Genes: k141_6_44
   Rhea 15757, 15758; KEGG R01773; MetaNetX MNXR100735

9. Phosphoglycerate dehydrogenase, EC 1.1.1.95
   3-Phospho-D-glycerate + NAD+ → 3-Phosphohydroxypyruvate + H+ + NADH  (cytosol)
   Genes: k141_108_14 or k141_189_20 or k141_231_62 or (k141_103_9 and k141_108_14)
   Rhea 12641, 12642; KEGG R01513; MetaNetX MNXR102527

10. Phosphoserine transaminase, EC 2.6.1.52
   3-Phosphohydroxypyruvate + L-Glutamate → 2-Oxoglutarate + O-Phospho-L-serine  (cytosol)
   Genes: k141_20_2
   Rhea 14329, 14330; KEGG R04173; MetaNetX MNXR103225

11. Phosphoserine phosphatase (L-serine), EC 3.1.3.3
   H2O + O-Phospho-L-serine → Phosphate + L-Serine  (cytosol)
   Genes: k141_130_24 or k141_145_56
   Rhea 21208, 21209; KEGG R00582; MetaNetX MNXR103260

12. L-serine deaminase, EC 4.3.1.15, 4.3.1.17, 4.3.1.19
   L-Serine → Ammonium + Pyruvate  (cytosol)
   Genes: k141_103_121 or k141_231_79 or k141_262_2 or k141_65_8 or k141_91_17 or k141_91_22 or (k141_103_121 and k141_231_79)
   Rhea 19169, 19170; KEGG R00220, R00223; MetaNetX MNXR104339

13. Phospho-L-serine phosphatase (periplasmic), EC 3.1.3.3
   H2O + O-Phospho-L-serine → Phosphate + L-Serine  (periplasm)
   Genes: k141_214_35 or k141_76_17
   Rhea 21208, 21209; KEGG R00582; MetaNetX MNXR103260

14. Sarcosine oxidase, EC 1.5.3.1
   H2O + O2 + Sarcosine → Formaldehyde + Glycine + Hydrogen peroxide  (cytosol)
   Genes: k141_174_21 or k141_208_87
   Rhea 13313, 13314; KEGG R00610; MetaNetX MNXR104272

15. D-serine deaminase, EC 4.3.1.18
   D-Serine → Ammonium + Pyruvate  (cytosol)
   Genes: k141_103_121 or k141_169_6
   Rhea 13977, 13978; KEGG R00221; MetaNetX MNXR104338

16. S-2-hydroxyglutarate oxidase
   (S)-2-Hydroxyglutarate + O2 → 2-Oxoglutarate + Hydrogen peroxide  (cytosol)
   Genes: k141_53_3

17. L-threonine dehydrogenase, EC 1.1.1.103
   NAD+ + L-Threonine → L-2-Amino-3-oxobutanoate + H+ + NADH  (cytosol)
   Genes: k141_158_47 or k141_210_11
   Rhea 13161, 13162; KEGG R01465; MetaNetX MNXR103402

Subsystem: Glycine and Serine Metabolism